Glycolysis / Gluconeogenesis in an organism or community that the file does not name
Subsystem of Cola (uditakankananonononono/mega27-02-virtual-cell), a genome-scale metabolic model of an organism or community that the file does not name. It holds 20 reactions and 35 genes.
The model file names no subsystems; reactions are grouped by the subsystem or pathway that their identifiers have in BiGG, VMH, KEGG or MetaCyc, so a group may be only a fragment of its pathway.

- Ethanol + NADP+ ⇌ Acetaldehyde + H+ + NADPH in the cytosol. Alcohol dehydrogenase (ethanol, NADP) (EC 1.1.1.1, 1.1.1.184, 1.1.1.2, 1.1.1.21, 1.1.1.71), encoded by Echvi_3562.
- D-Glycerate 2-phosphate ⇌ H2O + Phosphoenolpyruvate in the cytosol. Enolase (EC 4.2.1.11), encoded by Echvi_0225.
- ADP + H+ + Phosphoenolpyruvate → ATP + Pyruvate in the cytosol. Pyruvate kinase (EC 2.7.1.40), encoded by Echvi_2314 or Echvi_2317.
- CoA + NAD+ + Pyruvate → Acetyl-CoA + CO2 + NADH in the cytosol. Pyruvate dehydrogenase (EC 1.2.1.51, 1.2.4.1, 1.8.1.4, 2.3.1.12), encoded by Echvi_0200 or Echvi_0722 or Echvi_0770 or Echvi_4609 or (Echvi_1221 and Echvi_3823) or (Echvi_1221 and Echvi_3823 and Echvi_4481).
- D-Glucose 1-phosphate + H2O → D-Glucose + Phosphate in the cytosol. Glucose-1-phosphatase (EC 3.1.3.10), encoded by Echvi_1915 or Echvi_2640.
- D-Glucose (glc__bD_c) ⇌ D-Glucose (glc__D_c) in the cytosol. Aldose 1-epimerase (glucose), encoded by Echvi_0502.
- ATP + D-Glucose → ADP + D-Glucose 6-phosphate + H+ in the cytosol. Hexokinase (D-glucose:ATP) (EC 2.7.1.1, 2.7.1.2), encoded by Echvi_3311 or Echvi_3420 or Echvi_3892 or Echvi_3894.
- D-Glucose 6-phosphate ⇌ D-Fructose 6-phosphate in the cytosol. Glucose-6-phosphate isomerase (EC 5.3.1.9), encoded by Echvi_4036.
- ATP + D-Fructose 6-phosphate → ADP + D-Fructose 1,6-bisphosphate + H+ in the cytosol. Phosphofructokinase (EC 2.7.1.11), encoded by Echvi_2325 or Echvi_2380 or Echvi_3160.
- D-Fructose 1,6-bisphosphate ⇌ Dihydroxyacetone phosphate + Glyceraldehyde 3-phosphate in the cytosol. Fructose-bisphosphate aldolase (EC 4.1.2.13), encoded by Echvi_0155 or Echvi_2849 or Echvi_3158.
- Dihydroxyacetone phosphate ⇌ Glyceraldehyde 3-phosphate in the cytosol. Triose-phosphate isomerase (EC 5.3.1.1), encoded by Echvi_0337 or Echvi_1196.
- Glyceraldehyde 3-phosphate + NAD+ + Phosphate ⇌ 3-Phospho-D-glyceroyl phosphate + H+ + NADH in the cytosol. Glyceraldehyde-3-phosphate dehydrogenase (EC 1.2.1.12, 1.2.1.59), encoded by Echvi_2946 or Echvi_3029 or Echvi_3157.
- 3-Phospho-D-glyceroyl phosphate + H+ + NADPH → Glyceraldehyde 3-phosphate + NADP+ + Phosphate in the cytosol. Glyceraldehyde-3-phosphate dehydrogenase (NAD(P)+) (phosphorylating) (EC 1.2.1.13, 1.2.1.59), encoded by Echvi_2946 or Echvi_3157.
- 3-Phospho-D-glycerate + ATP ⇌ 3-Phospho-D-glyceroyl phosphate + ADP in the cytosol. Phosphoglycerate kinase (EC 2.7.2.3), encoded by Echvi_0337.
- D-Fructose 1,6-bisphosphate + H2O → D-Fructose 6-phosphate + Phosphate in the cytosol. Fructose-bisphosphatase (EC 3.1.3.11), encoded by Echvi_1826 or Echvi_1915.
- Dihydrolipolprotein H2S2X + NAD+ → H+ + Lipoylprotein S2X + NADH in the cytosol. Glycine-cleavage complex (EC 1.8.1.4), encoded by Echvi_0722 or Echvi_4481.
- ATP + Alpha D-glucose → ADP + Alpha-D-glucose 6 phosphate + H+ in the cytosol. Glucokinase/hexokinase (glc-A), encoded by Echvi_3311.
- D-Glucose 1-phosphate ⇌ Alpha-D-glucose 6 phosphate in the cytosol. Phosphoglucomutase (EC 5.4.2.2, 5.4.2.5), encoded by Echvi_2982.
- GTP + Oxaloacetate → CO2 + GDP + Phosphoenolpyruvate in the cytosol. Phosphoenolpyruvate carboxykinase (GTP) (EC 4.1.1.32), encoded by Echvi_2957.
- D-Glycerate 2-phosphate ⇌ 3-Phospho-D-glycerate in the cytosol. Phosphoglycerate mutase (EC 5.4.2.1, 5.4.2.11, 5.4.2.12), encoded by Echvi_0844 or Echvi_2347.